Cardiolipin Biosynthesis CL(14:0/19:0/20:0/i-24:0) (PW203197)

Organism: Homo sapiens
Category: Metabolic

Summary:
Cardiolipin (CL) is an important component of the inner mitochondrial membrane where it constitutes about 20% of the total lipid composition. It is essential for the optimal function of numerous enzymes that are involved in mitochondrial energy metabolism (Wikipedia). Cardiolipin biosynthesis occurs mainly in the mitochondria, but there also exists an alternative synthesis route for CDP-diacylglycerol that takes place in the endoplasmic reticulum. This second route may supplement this pathway. All membrane-localized enzymes are coloured dark green in the image. First, dihydroxyacetone phosphate (or glycerone phosphate) from glycolysis is used by the cytosolic enzyme glycerol-3-phosphate dehydrogenase [NAD(+)] to synthesize sn-glycerol 3-phosphate. Second, the mitochondrial outer membrane enzyme glycerol-3-phosphate acyltransferase esterifies an acyl-group to the sn-1 position of sn-glycerol 3-phosphate to form 1-acyl-sn-glycerol 3-phosphate (lysophosphatidic acid or LPA). Third, the enzyme 1-acyl-sn-glycerol-3-phosphate acyltransferase converts LPA into phosphatidic acid (PA or 1,2-diacyl-sn-glycerol 3-phosphate) by esterifying an acyl-group to the sn-2 position of the glycerol backbone. PA is then transferred to the inner mitochondrial membrane to continue cardiolipin synthesis. Fourth, magnesium-dependent phosphatidate cytidylyltransferase catalyzes the conversion of PA into CDP-diacylglycerol. Fifth, CDP-diacylglycerol--glycerol-3-phosphate 3-phosphatidyltransferase synthesizes phosphatidylglycerophosphate (PGP). Sixth, phosphatidylglycerophosphatase and protein-tyrosine phosphatase dephosphorylates PGP to form phosphatidylglycerol (PG). Last, cardiolipin synthase catalyzes the synthesis of cardiolipin by transferring a phosphatidyl group from a second CDP-diacylglycerol to PG. It requires a divalent metal cation cofactor.

References:
PMID 16678169, PMID 21173190, PMID 22409430, PMID 16460752